Citric Acid Cycle in an organism or community that the file does not name
Subsystem of E. coli iJR904 (bioasp/meneco-pp), a genome-scale metabolic model of an organism or community that the file does not name. It holds 12 reactions.
The model file names no subsystems; reactions are grouped by the subsystem or pathway that their identifiers have in BiGG, VMH, KEGG or MetaCyc, so a group may be only a fragment of its pathway.

1. Fumarate reductase (FRD2)
   Fumarate + Menaquinol 8 → Succinate + Menaquinone 8  (cytosol)

2. Succinyl-CoA synthetase (ADP-forming) (SUCOAS), EC 6.2.1.5
   ATP C10H12N5O13P3 + CoA + Succinate ⇌ ADP C10H12N5O10P2 + Succinyl-CoA + Phosphate  (cytosol)

3. Fumarase (FUM), EC 4.2.1.2
   Fumarate + H2O ⇌ mal-L  (cytosol)

4. Malate dehydrogenase (MDH), EC 1.1.1.299, 1.1.1.37
   mal-L + NAD+ ⇌ H+ + Oxaloacetate + NADH  (cytosol)

5. Citrate synthase (CS), EC 2.3.3.1, 2.3.3.16, 2.3.3.3
   Acetyl-CoA + H2O + Oxaloacetate → H+ + Citrate + CoA  (cytosol)

6. Aconitase (half-reaction A, Citrate hydro-lyase) (ACONTa), EC 4.2.1.3
   Citrate ⇌ H2O + acon-C  (cytosol)

7. Aconitase (half-reaction B, Isocitrate hydro-lyase) (ACONTb), EC 4.2.1.3
   acon-C + H2O ⇌ Isocitrate  (cytosol)

8. Isocitrate dehydrogenase (NADP) (ICDHyr), EC 1.1.1.42
   Isocitrate + NADP+ ⇌ CO2 + 2-Oxoglutarate + NADPH  (cytosol)

9. 2-Oxogluterate dehydrogenase (AKGDH), EC 1.2.1.52, 1.2.4.2, 1.8.1.4
   2-Oxoglutarate + CoA + NAD+ → CO2 + Succinyl-CoA + NADH  (cytosol)

10. Citrate lyase (CITL), EC 4.1.3.6
   Citrate → Acetate + Oxaloacetate  (cytosol)

11. Malate oxidase (MOX), EC 1.1.5.4
   mal-L + O2 ⇌ Hydrogen peroxide + Oxaloacetate  (cytosol)

12. Malate dehydrogenase (ubiquinone 8 as acceptor) (MDH2)
   mal-L + Ubiquinone-8 → Ubiquinol-8 + Oxaloacetate  (cytosol)